Pentose phosphate pathway in an organism or community that the file does not name
Subsystem of SRR9274656.asm1 (Gibbons-Lab/2021_microbiome_course_data), a genome-scale metabolic model of an organism or community that the file does not name. It holds 15 reactions and 19 genes.
The model file names no subsystems; reactions are grouped by the subsystem or pathway that their identifiers have in BiGG, VMH, KEGG or MetaCyc, so a group may be only a fragment of its pathway.

reaction | equation | compartment | EC | gene rule | PMID
Glucose 6-phosphate dehydrogenase | D-Glucose 6-phosphate + Nicotinamide adenine dinucleotide phosphate <-> 6-phospho-D-glucono-1,5-lactone + H+ + Nicotinamide adenine dinucleotide phosphate - reduced | cytosol | 1.1.1.363, 1.1.1.49 | k141_10_156 | -
6-phosphogluconolactonase | 6-phospho-D-glucono-1,5-lactone + H2O -> 6-Phospho-D-gluconate + H+ | cytosol | 3.1.1.31 | k141_10_155 or k141_10_156 or k141_20_149 or k141_34_19 or k141_40_10 | -
6-phosphogluconate dehydratase | 6-Phospho-D-gluconate -> 2-Dehydro-3-deoxy-D-gluconate 6-phosphate + H2O | cytosol | 4.2.1.12 | k141_34_82 | -
2-dehydro-3-deoxy-phosphogluconate aldolase | 2-Dehydro-3-deoxy-D-gluconate 6-phosphate -> Glyceraldehyde 3-phosphate + Pyruvate | cytosol | 4.1.2.14, 4.1.2.55 | - | -
Transaldolase | Glyceraldehyde 3-phosphate + Sedoheptulose 7-phosphate <-> D-Erythrose 4-phosphate + D-Fructose 6-phosphate | cytosol | 2.2.1.2 | k141_19_81 | -
Sedoheptulose 1,7-bisphosphate D-glyceraldehyde-3-phosphate-lyase | Sedoheptulose 1,7-bisphosphate <-> Dihydroxyacetone phosphate + D-Erythrose 4-phosphate | cytosol | 4.1.2.13 | k141_41_71 | -
Transketolase | D-Erythrose 4-phosphate + D-Xylulose 5-phosphate <-> D-Fructose 6-phosphate + Glyceraldehyde 3-phosphate | cytosol | 2.2.1.1 | k141_30_415 or k141_30_416 or k141_41_158 or (k141_30_415 and k141_30_416) | -
Transketolase | Alpha-D-Ribose 5-phosphate + D-Xylulose 5-phosphate <-> Glyceraldehyde 3-phosphate + Sedoheptulose 7-phosphate | cytosol | 2.2.1.1 | k141_30_415 or k141_30_416 or k141_41_158 or (k141_30_415 and k141_30_416) | -
Phosphofructokinase (s7p) | ATP + Sedoheptulose 7-phosphate -> ADP + H+ + Sedoheptulose 1,7-bisphosphate | cytosol | 2.7.1.11 | k141_13_134 or k141_34_70 | -
Sedoheptulose-bisphosphatase | H2O + Sedoheptulose 1,7-bisphosphate -> Phosphate + Sedoheptulose 7-phosphate | cytosol | 3.1.3.11, 3.1.3.37 | k141_10_165 | -
Phosphogluconate dehydrogenase | 6-Phospho-D-gluconate + Nicotinamide adenine dinucleotide phosphate -> CO2 + Nicotinamide adenine dinucleotide phosphate - reduced + D-Ribulose 5-phosphate | cytosol | 1.1.1.351, 1.1.1.44 | k141_10_157 | -
Ribulose 5-phosphate 3-epimerase | D-Ribulose 5-phosphate <-> D-Xylulose 5-phosphate | cytosol | 5.1.3.1 | k141_34_199 | -
Ribose-5-phosphate isomerase | Alpha-D-Ribose 5-phosphate <-> D-Ribulose 5-phosphate | cytosol | 5.3.1.6 | k141_28_426 or k141_41_157 | -
Glucose 6 phosphate isomerase | D-Glucose 6-phosphate <-> Beta D glucose 6 phosphate | cytosol | 5.1.3.15, 5.3.1.9 | k141_34_99 | -
Beta-D-Glucose-6-phosphate NADP+ 1-oxoreductase | Beta D glucose 6 phosphate + Nicotinamide adenine dinucleotide phosphate -> 6-phospho-D-glucono-1,5-lactone + H+ + Nicotinamide adenine dinucleotide phosphate - reduced | cytosol | 1.1.1.363, 1.1.1.49 | k141_10_156 | -

Genes: k141_34_82, k141_41_71, k141_10_156, k141_34_99, k141_10_157, k141_13_134, k141_34_70, k141_10_155, k141_20_149, k141_34_19, k141_40_10, k141_34_199, k141_28_426, k141_41_157, k141_10_165, k141_19_81, k141_30_415, k141_30_416, k141_41_158